Organism: Saccharomyces cerevisiae S288C
Source: YMDB

Proteins:
Probable 1-acyl-sn-glycerol-3-phosphate acyltransferase (SLC1, YDL052C, P33333); Glycerol-3-phosphate O-acyltransferase 1 (GPT1, YBL011W, P32784); Glycerol-3-phosphate O-acyltransferase 2 (GPT2, YKR067W, P36148); Lysophospholipid acyltransferase (ALE1, YOR175C, Q08548); CDP-diacylglycerol--glycerol-3-phosphate 3-phosphatidyltransferase (PGS1, YCL004W, P25578); Phosphatidate cytidylyltransferase (CDS1, YBR029C, P38221); Cardiolipin synthase (CRD1, YDL142C, Q07560); Lipase 5 (TGL5, YOR081C, Q12043); Lipase 4 (TGL4, YKR089C, P36165); Phosphatidylglycerophosphatase GEP4, mitochondrial (GEP4, YHR100C, P38812); Taz1p (N1NWI7); Cld1p (N1P9W4); Mitochondrial distribution and morphology protein 35 (MDM35, YKL053C-A, O60200); Mitochondrial distribution and morphology protein 10 (MDM10, YAL010C, P18409); Maintenance of mitochondrial morphology protein 1 (MMM1, YLL006W, P41800); Mitochondrial distribution and morphology protein 34 (MDM34, YGL219C, P53083); Phosphatidate cytidylyltransferase, mitochondrial (TAM41, YGR046W, P53230); Protein UPS1, mitochondrial (UPS1, YLR193C, Q05776); Lysophosphatidic acid:oleoyl-CoA acyltransferase 1 (LOA1, YPR139C, Q06508); Mitochondrial distribution and morphology protein 12 (MDM12, YOL009C, Q92328)

Metabolites:
Coenzyme A; Glycerol 3-phosphate; Pyrophosphate; LPA(16:0/0:0); Cytidine triphosphate; Palmityl-CoA; Dihydroxyacetone phosphate; Cytidine monophosphate; NADPH; NADP; hexadec-2-enoyl-CoA; palmitoyl-CoA; hydron; water; phosphate; PA(16:0/16:1(9Z)); CL(10:0/18:0/18:1(9Z)/22:0); 1-MLCL(0:0/10:0/18:0/18:1(9Z)); 2-MLCL(10:0/18:0/18:1(9Z)/0:0); CDP-DG(10:0/18:0); CDP-DG(18:1(9Z)/22:0); PA(10:0/18:0); PGP(16:0/16:0); PG(16:0/16:0); Glycerone phosphate

Reactions of these enzymes among the pathway's metabolites:
1. PA(10:0/18:0) + Hydrogen Ion + Cytidine triphosphate => Pyrophosphate + CDP-DG(10:0/18:0); enzyme: Phosphatidate cytidylyltransferase (CDS1), Phosphatidate cytidylyltransferase, mitochondrial (TAM41)
2. CDP-DG(10:0/18:0) + Glycerol 3-phosphate => PGP(16:0/16:0) + Hydrogen Ion + Cytidine monophosphate; enzyme: CDP-diacylglycerol--glycerol-3-phosphate 3-phosphatidyltransferase (PGS1)
3. PGP(16:0/16:0) + water => phosphate + PG(16:0/16:0); enzyme: Phosphatidylglycerophosphatase GEP4, mitochondrial (GEP4)
4. PG(16:0/16:0) + CDP-DG(18:1(9Z)/22:0) => Cytidine monophosphate + Hydrogen Ion + CL(10:0/18:0/18:1(9Z)/22:0); enzyme: Cardiolipin synthase (CRD1)
5. CL(10:0/18:0/18:1(9Z)/22:0) => 1-MLCL(0:0/10:0/18:0/18:1(9Z)); enzyme: Cld1p (N1P9W4)
6. 2-MLCL(10:0/18:0/18:1(9Z)/0:0) => CL(10:0/18:0/18:1(9Z)/22:0); enzyme: Taz1p (N1NWI7)

Pathway: Cardiolipin Biosynthesis CL(10:0/18:0/18:1(9Z)/22:0) (PW005649)